Glycine, serine and threonine metabolism in Salmonella enterica subsp. enterica serovar Typhimurium str. LT2
Subsystem of Salmonella_enterica_subsp._enterica_serovar_Typhimurium_str._LT2_SEED_model (yw595/SEED), a genome-scale metabolic model of Salmonella enterica subsp. enterica serovar Typhimurium str. LT2. It holds 22 reactions and 33 genes.
The model file names no subsystems; reactions are grouped by the subsystem or pathway that their identifiers have in BiGG, VMH, KEGG or MetaCyc, so a group may be only a fragment of its pathway.

1. L-Homoserine:NADP+ oxidoreductase (rxn01302), EC 1.1.1.3
   NADP + L-Homoserine <-> NADPH + H+ + L-Aspartate4-semialdehyde  (cytosol)
   Genes: (peg.4323) or (peg.1)

2. L-Homoserine:NAD+ oxidoreductase (rxn01301), EC 1.1.1.3
   NAD + L-Homoserine <-> NADH + H+ + L-Aspartate4-semialdehyde  (cytosol)
   Genes: (peg.4323) or (peg.1)

3. 3-Phosphoserine:2-oxoglutarate aminotransferase (rxn02914), EC 2.6.1.52
   2-Oxoglutarate + phosphoserine <-> L-Glutamate + 3-Phosphonooxypyruvate  (cytosol)
   Genes: peg.1030

4. 3-Phospho-D-glycerate:NAD+ 2-oxidoreductase (rxn01101), EC 1.1.1.95
   NAD + 3-Phosphoglycerate <-> NADH + H+ + 3-Phosphonooxypyruvate  (cytosol)
   Genes: peg.3244

5. ATP:L-homoserine O-phosphotransferase (rxn01300), EC 2.7.1.39
   ATP + L-Homoserine <-> ADP + O-Phospho-L-homoserine  (cytosol)
   Genes: peg.2

6. O-Phospho-L-homoserine phospho-lyase (adding water) (rxn01069), EC 4.2.99.2
   H2O + O-Phospho-L-homoserine -> Phosphate + H+ + L-Threonine  (cytosol)
   Genes: peg.3

7. L-Threonine acetaldehyde-lyase (rxn00541), EC 4.1.2.5
   L-Threonine <-> Glycine + Acetaldehyde  (cytosol)
   Genes: peg.985

8. 5,10-Methylenetetrahydrofolate:glycine hydroxymethyltransferase (rxn00692), EC 2.1.2.1
   H2O + Glycine + 5-10-Methylenetetrahydrofolate <-> L-Serine + Tetrahydrofolate  (cytosol)
   Genes: peg.2695

9. L-serine ammonia-lyase (rxn00165), EC 4.3.1.15
   L-Serine -> NH3 + Pyruvate  (cytosol)
   Genes: (peg.2324) or (peg.3144) or (peg.1926)

10. L-Serine hydro-lyase (adding indoleglycerol-phosphate) (rxn01964), EC 4.2.1.20
   L-Serine + Indoleglycerol phosphate <-> H2O + L-Tryptophan + Glyceraldehyde3-phosphate  (cytosol)
   Genes: peg.1822 and peg.1823

11. S-aminomethyldihydrolipoylprotein:(6S)-tetrahydrofolate (rxn06600), EC 2.1.2.10
   Tetrahydrofolate + S-Aminomethyldihydrolipoylprotein -> NH3 + 5-10-Methylenetetrahydrofolate + Dihydrolipolprotein  (cytosol)
   Genes: peg.3235 and peg.3236

12. dihydrolipoylprotein:NAD+ oxidoreductase (rxn06493), EC 1.8.1.4
   NAD + Dihydrolipolprotein <-> NADH + H+ + Lipoylprotein  (cytosol)
   Genes: (peg.3234 and peg.3235) or (peg.164)

13. glycine:lipoylprotein oxidoreductase (decarboxylating and (rxn06377), EC 1.4.4.2
   Glycine + H+ + Lipoylprotein -> CO2 + S-Aminomethyldihydrolipoylprotein  (cytosol)
   Genes: peg.3234

14. Succinyl-CoA:glycine C-succinyl-transferase(decarboxylating) (rxn00274), EC 2.3.1.37
   Acetyl-CoA + Glycine <-> CoA + L-2-Amino-acetoacetate  (cytosol)
   Genes: peg.3923

15. L-Threonine:NAD+ oxidoreductase (rxn01068), EC 1.1.1.103
   NAD + L-Threonine <-> NADH + H+ + L-2-Amino-acetoacetate  (cytosol)
   Genes: peg.3922

16. L-threonine ammonia-lyase (rxn00737), EC 4.3.1.19
   L-Threonine -> NH3 + 2-Oxobutyrate  (cytosol)
   Genes: (peg.1058) or (peg.1926) or (peg.4127) or (peg.3440)

17. D-serine ammonia-lyase (rxn00166), EC 4.3.1.18
   D-Serine -> NH3 + Pyruvate  (cytosol)
   Genes: peg.4023

18. ATP:L-aspartate 4-phosphotransferase (rxn00337), EC 2.7.2.4
   ATP + L-Aspartate + H+ <-> ADP + 4-Phospho-L-aspartate  (cytosol)
   Genes: (peg.4323) or (peg.1) or (peg.4440)

19. L-Aspartate-4-semialdehyde:NADP+ oxidoreductase (phosphorylating) (rxn01643), EC 1.2.1.11
   NADPH + 4-Phospho-L-aspartate -> NADP + Phosphate + L-Aspartate4-semialdehyde  (cytosol)
   Genes: (peg.2508) or (peg.3741)

20. ATP:(R)-glycerate 3-phosphotransferase (rxn01102), EC 2.7.1.31
   ATP + Glycerate <-> ADP + 3-Phosphoglycerate  (cytosol)
   Genes: (peg.558) or (peg.3131) or (peg.3446)

21. L-O-Phosphoserine phosphohydrolase (rxn00420), EC 3.1.3.3
   H2O + phosphoserine -> Phosphate + L-Serine + H+  (cytosol)
   Genes: (peg.4820 and peg.4821) or (peg.2325)

22. (R)-1-Aminopropan-2-ol:NAD+ oxidoreductase (rxn02667), EC 1.1.1.75
   NAD + 1-Aminopropan-2-ol <-> NADH + H+ + Aminoacetone  (cytosol)
   Genes: AUTOCOMPLETION

Genes: peg.985, peg.4323, peg.1, peg.3244, peg.1030, peg.2, peg.1058, peg.1926, peg.4127, peg.3440, peg.2695, peg.3234, peg.3, peg.4023, peg.2324, peg.3144, peg.3923, peg.4440, peg.1822, peg.1823, peg.3235, peg.3236, peg.558, peg.3131, peg.3446, peg.2508, peg.3741, peg.164, peg.3922, peg.4820, peg.4821, peg.2325, AUTOCOMPLETION